D-galactarate degradation I in an organism or community that the file does not name
Subsystem of output_orthofinder_from_HS (PaulineGHG/aucomana), a genome-scale metabolic model of an organism or community that the file does not name. It holds 3 reactions and 3 genes.

- galactarate → 5-dehydro-4-deoxy-D-glucarate + H2O in the cytosol. galactarate dehydratase, encoded by SF3165.
- tartronate semialdehyde + NAD(P)H + H+ → D-glycerate + NAD(P)+ in the cytosol. 2-hydroxy-3-oxopropionate reductase, encoded by SF3162.
- D-glycerate + ATP → H+ + 2-phospho-D-glycerate + ADP in the cytosol. glycerate kinase, encoded by SF3161.